One subsystem of Treponema_bryantii_NK4A124_[TrebryNK4A124_FD]-draft (thh32/MiMiC2), a genome-scale metabolic model of Treponema bryantii NK4A124: 4 reactions and 1 gene.

- 2,3-Dihydroxy-isovalerate => H2O + 3-Methyl-2-oxobutanoate in the cytosol. 2,3-Dihydroxy-3-methylbutanoate hydro-lyase (EC 4.2.1.9), encoded by scaffold00002_117372_119057.
- 2,3-Dihydroxy-3-methylvalerate => H2O + 3MOP in the cytosol. (R)-2,3-Dihydroxy-3-methylpentanoate hydro-lyase (EC 4.2.1.9), encoded by scaffold00002_117372_119057.
- 2,3-Dihydroxy-3-methylvalerate => H2O + (R)-2-Oxo-3-methylpentanoate in the cytosol. dihydroxy-acid dehydratase (2,3-dihydroxy-3-methylpentanoate) (EC 4.2.1.9), encoded by scaffold00002_117372_119057.
- (2R)-2,3-dihydroxy-3-methylbutanoate => H2O + 3-Methyl-2-oxobutanoate in the cytosol. (R)-2,3-Dihydroxy-3-methylbutanoate hydro-lyase (EC 4.2.1.9), encoded by scaffold00002_117372_119057.

Subsystem: L-valine biosynthesis